Starch and sucrose metabolism in Lactobacillus crispatus
Subsystem of Lactobacillus crispatus strain VMC8 (Tjmoutinho/Lactobacillus), a genome-scale metabolic model of Lactobacillus crispatus. It holds 10 reactions and 8 genes.
The model file names no subsystems; reactions are grouped by the subsystem or pathway that their identifiers have in BiGG, VMH, KEGG or MetaCyc, so a group may be only a fragment of its pathway.

1. alpha,alpha-Trehalose:orthophosphate beta-D-glucosyltransferase, EC 2.4.1.64
   Phosphate + TRHL ⇌ D-Glucose + beta-D-Glucose 1-phosphate  (cytosol)
   Genes: 47770__SBML_DOT!SBML_DOT__peg_._89

2. Maltose:phosphate 1-beta-D-glucosyltransferase, EC 2.4.1.8
   Phosphate + Maltose ⇌ D-Glucose + beta-D-Glucose 1-phosphate  (cytosol)
   Genes: 47770__SBML_DOT!SBML_DOT__peg_._89

3. alpha,alpha-Trehalose-6-phosphate phosphoglucohydrolase, EC 3.2.1.122, 3.2.1.93
   H2O + Trehalose 6-phosphate ⇌ D-Glucose + D-glucose-6-phosphate  (cytosol)
   Genes: 47770__SBML_DOT!SBML_DOT__peg_._872

4. Maltodextrin glucosidase (maltotriose), EC 2.4.1.8, 3.2.1.20
   H2O + Amylotriose ⇌ D-Glucose + Maltose  (cytosol)
   Genes: 47770__SBML_DOT!SBML_DOT__peg_._87

5. maltose glucohydrolase, EC 3.2.1.20
   H2O + Maltose → 2 D-Glucose  (cytosol)
   Genes: 47770__SBML_DOT!SBML_DOT__peg_._87 or 47770__SBML_DOT!SBML_DOT__peg_._2505

6. beta-D-Glucose 1-phosphate 1,6-phosphomutase, EC 5.4.2.6
   beta-D-Glucose 1-phosphate ⇌ beta-D-Glucose 6-phosphate  (cytosol)
   Genes: 47770__SBML_DOT!SBML_DOT__peg_._90 or 47770__SBML_DOT!SBML_DOT__peg_._90

7. cellobiose glucohydrolase, EC 3.2.1.21
   H2O + CELB → 2 beta-D-Glucose  (cytosol)
   Genes: 47770__SBML_DOT!SBML_DOT__peg_._723

8. 3-phospho-D-glyceroyl-phosphate:alpha-D-glucose-1-phosphate 6-phosphotransferase, EC 2.7.1.106
   H+ + Glucose-1-phosphate + 1,3-Bisphospho-D-glycerate ⇌ 3-Phosphoglycerate + alpha-D-glucose-1,6-biphosphate  (cytosol)
   Genes: 47770__SBML_DOT!SBML_DOT__peg_._691

9. Maltose-6'-phosphate 6-phosphoglucohydrolase, EC 3.2.1.122
   H2O + maltose-6-phosphate → D-Glucose + D-glucose-6-phosphate  (cytosol)
   Genes: 47770__SBML_DOT!SBML_DOT__peg_._1129

10. cellobiose glucohydrolase, EC 3.2.1.21, 3.2.1.74
   H2O + CELB → 2 D-Glucose  (cytosol)
   Genes: 47770__SBML_DOT!SBML_DOT__peg_._723

Genes: 47770__SBML_DOT!SBML_DOT__peg_._87, 47770__SBML_DOT!SBML_DOT__peg_._2505, 47770__SBML_DOT!SBML_DOT__peg_._89, 47770__SBML_DOT!SBML_DOT__peg_._723, 47770__SBML_DOT!SBML_DOT__peg_._691, 47770__SBML_DOT!SBML_DOT__peg_._90, 47770__SBML_DOT!SBML_DOT__peg_._872, 47770__SBML_DOT!SBML_DOT__peg_._1129